A KEGG organism pathway
Organism: Mannheimia pernigra ZY170218 (Prokaryotes > Bacteria > other Gammaproteobacteria > Mannheimia)
Genes are placed on KEGG's reference pathway by orthology. The organism may not use every step.
Only part of this genome's gene assignments is listed here.

Reaction sequence 1
(1) beta-D-Glucose 6-phosphate => D-Glucono-1,5-lactone 6-phosphate. beta-D-Glucose 6-phosphate + NADP+ <=> D-Glucono-1,5-lactone 6-phosphate + NADPH + H+ (R02736, EC 1.1.1.363, 1.1.1.49). Catalysed by glucose-6-phosphate 1-dehydrogenase: GM695_03840. Alternatively: beta-D-Glucose 6-phosphate + NAD+ <=> D-Glucono-1,5-lactone 6-phosphate + NADH + H+ (R10907, EC 1.1.1.363). Catalysed by glucose-6-phosphate 1-dehydrogenase: GM695_03840.
(2) D-Glucono-1,5-lactone 6-phosphate => 6-Phospho-D-gluconate. D-Glucono-1,5-lactone 6-phosphate + H2O <=> 6-Phospho-D-gluconate (R02035, EC 3.1.1.31). Catalysed by 6-phosphogluconolactonase: pgl (GM695_03845).
(3) 6-Phospho-D-gluconate => D-Ribulose 5-phosphate. 6-Phospho-D-gluconate + NADP+ <=> D-Ribulose 5-phosphate + CO2 + NADPH + H+ (R01528, EC 1.1.1.44). Catalysed by 6-phosphogluconate dehydrogenase: gnd (GM695_03860). Alternatively: 6-Phospho-D-gluconate + NAD+ <=> D-Ribulose 5-phosphate + CO2 + NADH + H+ (R10221, EC 1.1.1.343). Catalysed by 6-phosphogluconate dehydrogenase: gnd.
(4) D-Ribulose 5-phosphate <=> D-Xylulose 5-phosphate (R01529, EC 5.1.3.1). Catalysed by ribulose-phosphate 3-epimerase: GM695_03510.
(5) From the product of step 3: D-Ribulose 5-phosphate <=> D-Ribose 5-phosphate. D-Ribose 5-phosphate <=> D-Ribulose 5-phosphate (R01056, EC 5.3.1.6). Catalysed by ribose 5-phosphate isomerase A: rpiA (GM695_00450).
(6) D-Ribose 5-phosphate + D-Xylulose 5-phosphate <=> Sedoheptulose 7-phosphate + D-Glyceraldehyde 3-phosphate. Sedoheptulose 7-phosphate + D-Glyceraldehyde 3-phosphate <=> D-Ribose 5-phosphate + D-Xylulose 5-phosphate (R01641, EC 2.2.1.1). Catalysed by transketolase: tkt (GM695_09355).
(7) Sedoheptulose 7-phosphate + D-Glyceraldehyde 3-phosphate <=> D-Erythrose 4-phosphate + D-Fructose 6-phosphate (R08575, EC 2.2.1.2). Catalysed by transaldolase: tal (GM695_04160).
(8) D-Erythrose 4-phosphate + D-Xylulose 5-phosphate <=> D-Fructose 6-phosphate + D-Glyceraldehyde 3-phosphate. D-Fructose 6-phosphate + D-Glyceraldehyde 3-phosphate <=> D-Erythrose 4-phosphate + D-Xylulose 5-phosphate (R01067, EC 2.2.1.1). Catalysed by transketolase: tkt.
(9) D-Fructose 6-phosphate <=> alpha-D-Glucose 6-phosphate. alpha-D-Glucose 6-phosphate <=> D-Fructose 6-phosphate (R13199, EC 5.3.1.9). Catalysed by glucose-6-phosphate isomerase: GM695_10220.
(10) alpha-D-Glucose 6-phosphate <=> beta-D-Glucose 6-phosphate (R02739, EC 5.3.1.9). Catalysed by glucose-6-phosphate isomerase: GM695_10220.

Reaction sequence 2 (genes listed for only part of it)
(1) D-Ribulose 5-phosphate + Formaldehyde <=> D-arabino-Hex-3-ulose 6-phosphate. Reaction R05338.
(2) D-arabino-Hex-3-ulose 6-phosphate <=> D-Fructose 6-phosphate. Reaction R05339.
(3) D-Fructose 6-phosphate => D-Fructose 1,6-bisphosphate. ATP + D-Fructose 6-phosphate <=> ADP + D-Fructose 1,6-bisphosphate (R00756, EC 2.7.1.11). Catalysed by 6-phosphofructokinase 1: pfkA (GM695_09010).
(4) D-Fructose 1,6-bisphosphate <=> D-Glyceraldehyde 3-phosphate. D-Fructose 1,6-bisphosphate <=> Glycerone phosphate + D-Glyceraldehyde 3-phosphate (R01068, EC 4.1.2.13). Catalysed by fructose-bisphosphate aldolase, class II: fbaA (GM695_05150).

Further reactions
- 2-Dehydro-3-deoxy-6-phospho-D-gluconate <=> D-Glyceraldehyde 3-phosphate + Pyruvate (R05605, EC 4.1.2.14). Catalysed by 2-dehydro-3-deoxyphosphogluconate aldolase / (4S)-4-hydroxy-2-oxoglutarate aldolase: eda (GM695_01990).
- D-Ribose 5-phosphate <=> 5-Phospho-alpha-D-ribose 1-diphosphate. ATP + D-Ribose 5-phosphate <=> AMP + 5-Phospho-alpha-D-ribose 1-diphosphate (R01049, EC 2.7.6.1). Catalysed by ribose-phosphate pyrophosphokinase: prs (GM695_09855).
- 2-Dehydro-3-deoxy-D-gluconate => 2-Dehydro-3-deoxy-6-phospho-D-gluconate. ATP + 2-Dehydro-3-deoxy-D-gluconate <=> ADP + 2-Dehydro-3-deoxy-6-phospho-D-gluconate (R01541, EC 2.7.1.45). Catalysed by 2-dehydro-3-deoxygluconokinase: GM695_01985.
- D-Fructose 1,6-bisphosphate => D-Fructose 6-phosphate. D-Fructose 1,6-bisphosphate + H2O <=> D-Fructose 6-phosphate + Orthophosphate (R00762, EC 3.1.3.11). Catalysed by fructose-1,6-bisphosphatase II: glpX (GM695_07805).
- alpha-D-Glucose 6-phosphate <=> beta-D-Fructose 6-phosphate (R02740, EC 5.3.1.9). Catalysed by glucose-6-phosphate isomerase: GM695_10220.
- D-Gluconic acid => 6-Phospho-D-gluconate. ATP + D-Gluconic acid <=> ADP + 6-Phospho-D-gluconate (R01737, EC 2.7.1.12). Catalysed by gluconokinase: idnK (GM695_04310).
- D-Glucono-1,5-lactone => D-Gluconic acid. D-Glucono-1,5-lactone + H2O <=> D-Gluconic acid (R01519, EC 3.1.1.17). Catalysed by gluconolactonase: GM695_02585.
- D-Ribose <=> D-Ribose 5-phosphate. ATP + D-Ribose <=> ADP + D-Ribose 5-phosphate (R01051, EC 2.7.1.15). Catalysed by ribokinase: rbsK (GM695_04120).
- 2-Deoxy-D-ribose 5-phosphate <=> D-Glyceraldehyde 3-phosphate. 2-Deoxy-D-ribose 5-phosphate <=> D-Glyceraldehyde 3-phosphate + Acetaldehyde (R01066, EC 4.1.2.4). Catalysed by deoxyribose-phosphate aldolase: deoC (GM695_10140).
- Deoxyribose <=> 2-Deoxy-D-ribose 5-phosphate. 2-Deoxy-D-ribose 5-phosphate + ADP <=> Deoxyribose + ATP (R02750, EC 2.7.1.15). Catalysed by ribokinase: rbsK.

The pathway described above: Pentose phosphate pathway - Mannheimia pernigra ZY170218
KEGG pathway mann00030
Class: Metabolism > Carbohydrate metabolism

Modules complete in this genome
- Pentose phosphate pathway (Pentose phosphate cycle) (M00004)
- PRPP biosynthesis, ribose-5P => PRPP (M00005)
- Pentose phosphate pathway, oxidative phase, glucose-6P => ribulose-5P (M00006)
- Pentose phosphate pathway, non-oxidative phase, fructose-6P => ribose-5P (M00007)
